626932.0 (lanl/friendlyNets): Phenylalanine, tyrosine and tryptophan biosynthesis
Organism: Alistipes indistinctus
18 reactions and 16 genes.
The model file names no subsystems; reactions are grouped by the subsystem or pathway that their identifiers have in BiGG, VMH, KEGG or MetaCyc, so a group may be only a fragment of its pathway.

- Shikimate + ATP -> 3-phosphoshikimate + ADP + H+ in the cytosol. ATP:shikimate 3-phosphotransferase (EC 2.7.1.71), encoded by BCG54477.1.
- Phosphoenolpyruvate + 3-phosphoshikimate <-> Phosphate + 5-O--1-Carboxyvinyl-3-phosphoshikimate in the cytosol. Phosphoenolpyruvate:3-phosphoshikimate 5-O-(1-carboxyvinyl)-transferase (EC 2.5.1.19), encoded by BCG54867.1.
- 5-O--1-Carboxyvinyl-3-phosphoshikimate -> Phosphate + Chorismate in the cytosol. 5-O-(1-Carboxyvinyl)-3-phosphoshikimate phosphate-lyase (chorismate-forming) (EC 4.2.3.5), encoded by BCG54866.1.
- Chorismate + L-Glutamine -> Anthranilate + Pyruvate + L-Glutamate + H+ in the cytosol. Chorismate pyruvate-lyase (amino-accepting) (EC 4.1.3.27), encoded by BCG54928.1 and BCG54927.1.
- Anthranilate + PRPP -> PPi + H+ + N-5-phosphoribosyl-anthranilate in the cytosol. N-(5-Phospho-D-ribosyl)anthranilate:pyrophosphate phosphoribosyl-transferase (EC 2.4.2.18), encoded by BCG54926.1.
- N-5-phosphoribosyl-anthranilate <-> 1-(2-carboxyphenylamino)-1-deoxyribulose 5-phosphate in the cytosol. N-(5-Phospho-beta-D-ribosyl)anthranilate ketol-isomerase (EC 5.3.1.24), encoded by BCG54924.1.
- H+ + 1-(2-carboxyphenylamino)-1-deoxyribulose 5-phosphate -> H2O + CO2 + Indoleglycerol phosphate in the cytosol. 1-(2-Carboxyphenylamino)-1-deoxy-D-ribulose-5-phosphate carboxy-lyase(cyclizing) (EC 4.1.1.48), encoded by BCG54925.1.
- Indoleglycerol phosphate <-> Glyceraldehyde3-phosphate + indol in the cytosol. (1S,2R)-1-C-(indol-3-yl)glycerol 3-phosphate D-glyceraldehyde-3-phosphate-lyase (EC 4.1.2.8, 4.2.1.20), encoded by BCG54929.1 and BCG54923.1.
- L-Serine + indol -> L-Tryptophan + H2O in the cytosol. L-serine hydro-lyase (adding indole; L-tryptophan-forming) (EC 4.2.1.122, 4.2.1.20), encoded by BCG54929.1 and BCG54923.1.
- Chorismate -> Prephenate in the cytosol. Chorismate pyruvatemutase (EC 5.4.99.5), encoded by BCG54563.1 or BCG54566.1.
- Prephenate + NAD -> p-hydroxyphenylpyruvate + NADH + CO2 in the cytosol. Prephenate:NAD+ oxidoreductase(decarboxylating) (EC 1.3.1.12), encoded by BCG54867.1 or BCG54565.1.
- NADP + Prephenate -> NADPH + CO2 + p-hydroxyphenylpyruvate in the cytosol. Prephenate:NADP+ oxidoreductase(decarboxylating) (EC 1.3.1.13), encoded by BCG54565.1.
- H+ + Prephenate -> Phenylpyruvate + H2O + CO2 in the cytosol. prephenate hydro-lyase (decarboxylating; phenylpyruvate-forming) (EC 4.2.1.51, 4.2.1.91), encoded by BCG54566.1 or BCG54563.1.
- NH3 + Chorismate -> H2O + Pyruvate + H+ + Anthranilate in the cytosol. chorismate pyruvate-lyase (amino-accepting; anthranilate-forming) (EC 4.1.3.27), encoded by BCG54928.1 and BCG54927.1.
- NADP + Shikimate <-> 3-Dehydroshikimate + NADPH + H+ in the cytosol. Shikimate:NADP+ 3-oxidoreductase (EC 1.1.1.25, 1.1.1.282), encoded by BCG54964.1.
- H2O + Phosphoenolpyruvate + D-Erythrose4-phosphate -> Phosphate + DAHP in the cytosol. Phosphoenolpyruvate:D-erythrose-4-phosphate C-(1-carboxyvinyl)transferase (phosphate hydrolysing, 2-carboxy-2-oxoethyl-forming) (EC 2.5.1.54, 4.1.2.15), encoded by BCG54566.1.
- DAHP -> 5-Dehydroquinate + Phosphate in the cytosol. 2-Dehydro-3-deoxy-D-arabino-heptonate 7-phosphate phosphate-lyase (cyclyzing) (EC 4.2.3.4), encoded by BCG54453.1.
- 5-Dehydroquinate -> H2O + 3-Dehydroshikimate in the cytosol. 3-Dehydroquinate hydro-lyase (EC 4.2.1.10), encoded by BCG55127.1.

Genes: BCG54929.1, BCG54923.1, BCG54477.1, BCG54867.1, BCG54565.1, BCG54453.1, BCG54928.1, BCG54927.1, BCG54563.1, BCG54566.1, BCG54964.1, BCG54866.1, BCG54924.1, BCG54926.1, BCG55127.1, BCG54925.1